Fatty acid elongation in Levilactobacillus zymae
Subsystem of Lactobacillus zymae strain ACA-DC 3411 (Tjmoutinho/Lactobacillus), a genome-scale metabolic model of Levilactobacillus zymae. It holds 13 reactions and 2 genes.
The model file names no subsystems; reactions are grouped by the subsystem or pathway that their identifiers have in BiGG, VMH, KEGG or MetaCyc, so a group may be only a fragment of its pathway.

- NAD + (S)-3-Hydroxyhexadecanoyl-CoA ⇌ NADH + H+ + 3-Oxopalmitoyl-CoA in the cytosol. (S)-3-Hydroxyhexadecanoyl-CoA:NAD+ oxidoreductase (EC 1.1.1.211, 1.1.1.35), encoded by 267363_._3_._peg_._149 or 267363_._3_._peg_._149.
- Acetyl-CoA + Myristoyl-CoA ⇌ CoA + 3-Oxopalmitoyl-CoA in the cytosol. myristoyl-CoA:acetylCoA C-myristoyltransferase (EC 2.3.1.155, 2.3.1.16), encoded by 267363_._3_._peg_._2444.
- Acetyl-CoA + Hexanoyl-CoA ⇌ CoA + 3-Oxooctanoyl-CoA in the cytosol. Hexanoyl-CoA:acetyl-CoA C-acyltransferase (EC 2.3.1.16), encoded by 267363_._3_._peg_._2444.
- NAD + (S)-Hydroxyoctanoyl-CoA ⇌ NADH + H+ + 3-Oxooctanoyl-CoA in the cytosol. (S)-Hydroxyoctanoyl-CoA:NAD+ oxidoreductase (EC 1.1.1.211, 1.1.1.35), encoded by 267363_._3_._peg_._149 or 267363_._3_._peg_._149.
- NAD + (S)-3-Hydroxytetradecanoyl-CoA ⇌ NADH + H+ + 3-Oxotetradecanoyl-CoA in the cytosol. (S)-3-Hydroxytetradecanoyl-CoA:NAD+ oxidoreductase (EC 1.1.1.211, 1.1.1.35), encoded by 267363_._3_._peg_._149 or 267363_._3_._peg_._149.
- Acetyl-CoA + Lauroyl-CoA ⇌ CoA + 3-Oxotetradecanoyl-CoA in the cytosol. Lauroyl-CoA:acetyl-CoA C-acyltransferase (EC 2.3.1.16), encoded by 267363_._3_._peg_._2444.
- NAD + (S)-Hydroxydecanoyl-CoA ⇌ NADH + H+ + 3-Oxodecanoyl-CoA in the cytosol. (S)-Hydroxydecanoyl-CoA:NAD+ oxidoreductase (EC 1.1.1.211, 1.1.1.35), encoded by 267363_._3_._peg_._149 or 267363_._3_._peg_._149.
- Acetyl-CoA + Octanoyl-CoA ⇌ CoA + 3-Oxodecanoyl-CoA in the cytosol. Octanoyl-CoA:acetyl-CoA C-acyltransferase (EC 2.3.1.16), encoded by 267363_._3_._peg_._2444.
- Acetyl-CoA + Decanoyl-CoA ⇌ CoA + 3-Oxododecanoyl-CoA in the cytosol. Decanoyl-CoA:acetyl-CoA C-acyltransferase (EC 2.3.1.16), encoded by 267363_._3_._peg_._2444.
- NAD + (S)-3-Hydroxydodecanoyl-CoA ⇌ NADH + H+ + 3-Oxododecanoyl-CoA in the cytosol. (S)-3-Hydroxydodecanoyl-CoA:NAD+ oxidoreductase (EC 1.1.1.211, 1.1.1.35), encoded by 267363_._3_._peg_._149 or 267363_._3_._peg_._149.
- NAD + (S)-3-Hydroxyacyl-CoA ⇌ NADH + H+ + 3-Oxoacyl-CoA in the cytosol. (3S)-3-Hydroxyacyl-CoA:NAD+ oxidoreductase (EC 1.1.1.-, 1.1.1.211, 1.1.1.35), encoded by 267363_._3_._peg_._149.
- NAD + (S)-Hydroxyhexanoyl-CoA ⇌ NADH + H+ + 3-Oxohexanoyl-CoA in the cytosol. (S)-Hydroxyhexanoyl-CoA:NAD+ oxidoreductase (EC 1.1.1.211, 1.1.1.35), encoded by 267363_._3_._peg_._149 or 267363_._3_._peg_._149.
- Acetyl-CoA + Butyryl-CoA ⇌ CoA + 3-Oxohexanoyl-CoA in the cytosol. butanoyl-CoA:acetyl-CoA C-butanoyltransferase (EC 2.3.1.16, 2.3.1.9), encoded by 267363_._3_._peg_._2444 or 267363_._3_._peg_._2444.

Genes: 267363_._3_._peg_._149, 267363_._3_._peg_._2444